Taurine and hypotaurine metabolism in Geobacter sulfurreducens (strain ATCC 51573 / DSM 12127 / PCA)
Subsystem of Path2Models BMID000000140562, a genome-scale metabolic model of Geobacter sulfurreducens (strain ATCC 51573 / DSM 12127 / PCA). It holds 6 reactions and 17 genes.
The model assigns no subsystems; reactions are grouped by the KEGG pathway of their KEGG reaction, so a group may be only a fragment of its pathway. Arrows are two-way because the pipeline did not curate directions.

1. L-Alanine:NAD+ oxidoreductase (deaminating), EC 1.4.1.1
   H2O + L-alanine zwitterion + NAD(+) ⇌ H(+) + NADH(2-) + NH4(+) + pyruvate  (intracellular)
   Genes: GSU2292 or MetaCyc_GH27_2325_MONOMER

2. L-glutamate:NAD+ oxidoreductase (deaminating), EC 1.4.1.2, 1.4.1.3, 1.4.1.4
   H2O + NAD(+) + L-glutamate ⇌ H(+) + NADH(2-) + NH4(+) + 2-oxoglutarate  (intracellular)
   Genes: GSU1564 or GSU1305 or GSU1061 or GSU1242 or GSU3057 or GSU3450 or MetaCyc_GH27_1314_MONOMER

3. acetyl-CoA:phosphate acetyltransferase, EC 2.3.1.8
   CoA + acetyl phosphate(2-) ⇌ acetyl-CoA(4-) + phosphate  (intracellular)
   Genes: GSU2706 or MetaCyc_GH27_1102_MONOMER or MetaCyc_GH27_2740_MONOMER

4. 3-Sulfo-L-alanine carboxy-lyase (taurine-forming), EC 4.1.1.-, 4.1.1.15, 4.1.1.29
   H(+) + L-cysteate(1-) ⇌ CO(2) + taurine  (intracellular)
   Genes: GSU1707

5. 3-Sulfino-L-alanine carboxy-lyase, EC 4.1.1.15, 4.1.1.29
   H(+) + 3-sulfino-L-alanine ⇌ CO(2) + hypotaurine zwitterion  (intracellular)
   Genes: GSU1707

6. ATP:acetate phosphotransferase, EC 2.7.2.1, 2.7.2.15
   acetyl phosphate(2-) + ADP ⇌ acetate + ATP  (intracellular)
   Genes: GSU2707 or GSU3448 or MetaCyc_GH27_2741_MONOMER or MetaCyc_GH27_3488_MONOMER